Pentose and glucuronate interconversions in Clostridium saccharogumia DSM 17460
Subsystem of AGORA 1.03 Clostridium saccharogumia DSM 17460, a genome-scale metabolic model of Clostridium saccharogumia DSM 17460. It holds 8 reactions and 10 genes.

1. L-arabinitol:NADP oxidoreductase
   L-arabinitol + Nicotinamide adenine dinucleotide phosphate <-> L-arabinose + proton + Nicotinamide adenine dinucleotide phosphate - reduced  (cytosol)
   Genes: g.240337.CDS.2156 or g.240337.CDS.1672

2. L-arabinose isomerase, EC 5.3.1.4, 5.3.1.5
   L-arabinose <-> L-Ribulose  (cytosol)
   Genes: g.240337.CDS.507 or g.240337.CDS.792

3. 2-dehydro-3-deoxygluconokinase, EC 2.7.1.178, 2.7.1.45
   2-Dehydro-3-deoxy-D-gluconate + ATP -> 2-Dehydro-3-deoxy-D-gluconate 6-phosphate + ADP + proton  (cytosol)
   Genes: g.240337.CDS.353

4. D ribose aldose ketose isomerase
   D-ribose <-> D-ribulose  (cytosol)
   Genes: g.240337.CDS.1118

5. lacaldehyde reductase (R-propane-1,2-diol forming), EC 1.1.1.77
   proton + (R)-lactaldehyde + Nicotinamide adenine dinucleotide - reduced <-> (R)-propane-1,2-diol + Nicotinamide adenine dinucleotide  (cytosol)
   Genes: g.240337.CDS.1700

6. L-ribulose-5-phosphate 3-epimerase
   L-Ribulose 5-phosphate <-> L-Xylulose 5-phosphate  (cytosol)
   Genes: g.240337.CDS.1411

7. UDPglucoseNAD+ oxidoreductase
   Water + 2 Nicotinamide adenine dinucleotide + UDPglucose <-> 3 proton + 2 Nicotinamide adenine dinucleotide - reduced + UDP-D-glucuronate  (cytosol)
   Genes: g.240337.CDS.2735

8. xylose isomerase, EC 5.3.1.5
   aldehydo-D-xylose <-> D-xylulose  (cytosol)
   Genes: g.240337.CDS.2703